A_muciniphila_BAA835 (cumbof/muODE): UMP biosynthesis I
Organism: an organism or community that the file does not name
11 reactions and 7 genes.

reaction | equation | compartment | EC | gene rule | PMID
rxn00414_c0: hydrogen-carbonate:L-glutamine amido-ligase (ADP-forming, carbamate-phosphorylating) | H2O + 2 ATP + L-Glutamine + H2CO3 => Phosphate + 2 H+ + 2 ADP + Carbamoylphosphate + L-Glutamate | cytosol | 6.3.5.5 | NC_010655_1_1252 and (NC_010655_1_1253 or NC_010655_1_620) | -
rxn01018_c0: Carbamoyl-phosphate:L-aspartate carbamoyltransferase | Carbamoylphosphate + L-Aspartate <=> Phosphate + H+ + N-Carbamoyl-L-aspartate | cytosol | 2.1.3.2 | NC_010655_1_114 | -
rxn01465_c0: (S)-Dihydroorotate amidohydrolase | H2O + S-Dihydroorotate <=> H+ + N-Carbamoyl-L-aspartate | cytosol | 3.5.2.3 | NC_010655_1_113 or NC_010655_1_2034 | -
rxn07456_c0: rxn07456 | NH3 + 2 ATP + H2CO3 => Phosphate + 2 H+ + 2 ADP + Carbamoylphosphate | cytosol | 6.3.5.5 | NC_010655_1_1252 and (NC_010655_1_1253 or NC_010655_1_620) | -
rxn08335_c0: (S)-dihydroorotate:quinone oxidoreductase | S-Dihydroorotate + Ubiquinone-8 => Orotate + Ubiquinol-8 | cytosol | 1.3.5.2 | NC_010655_1_378 | -
rxn01362_c0: Orotidine-5'-phosphate:diphosphate phospho-alpha-D-ribosyl-transferase | PRPP + Orotate => PPi + H+ + Orotidylic acid | cytosol | 2.4.2.10 | - | -
rxn00710_c0: orotidine-5'-phosphate carboxy-lyase (UMP-forming) | H+ + Orotidylic acid => CO2 + UMP | cytosol | 4.1.1.23 | - | -
rxn11759_c0: 5-fluorouridine monophosphate:diphosphate phospho-alpha-D-ribosyl-transferase | PRPP + 5-FU => PPi + 5-Fluorouridine monophosphate | cytosol | 2.4.2.10 | - | -
rxn13690_c0: dihydroorotate dehydrogenase | S-Dihydroorotate + Menaquinone 7 => Orotate + mql7 | cytosol | 1.3.5.2 | NC_010655_1_378 | -
rxn13691_c0: dihydroorotate dehydrogenase | S-Dihydroorotate + methylmenaquinone 7 => Orotate + methymenaquinol 7 | cytosol | 1.3.5.2 | NC_010655_1_378 | -
rxn14299_c0: (S)-dihydroorotate:quinone oxidoreductase | S-Dihydroorotate + Chinone => Orotate + Quinol | cytosol | 1.3.5.2 | NC_010655_1_378 | -